AGORA2 Helicobacter pylori Hp P 15b: Peptide metabolism
Organism: Helicobacter pylori Hp P 15b
18 reactions and 2 genes.
Reactions are grouped by the subsystem they have in other AGORA2 strains.

- L-alanyl-L-aspartate + H2O <-> L-alanine + L-aspartate in the cytoplasm. Hydrolysis of L-alanyl-L-aspartate (EC 3.4.11.23), encoded by AYS16_RS03030 or AYS16_RS05535.
- L-alanyl-L-glutamine + H2O <-> L-alanine + L-glutamine in the cytoplasm. Hydrolysis of L-alanyl-L-glutamine (EC 3.4.11.23), encoded by AYS16_RS03030 or AYS16_RS05535.
- L-alanyl-L-glutamate + H2O <-> L-alanine + L-glutamate in the cytoplasm. Hydrolysis of L-alanyl-L-glutamate (EC 3.4.11.23), encoded by AYS16_RS03030 or AYS16_RS05535.
- L-alanylglycine + H2O <-> L-alanine + Glycine in the cytoplasm. Hydrolysis of L-alanylglycine (EC 3.4.11.23), encoded by AYS16_RS03030 or AYS16_RS05535.
- L-alanyl-L-histidine + H2O <-> L-alanine + L-histidine in the cytoplasm. Hydrolysis of L-alanyl-L-histidine (EC 3.4.11.23), encoded by AYS16_RS03030 or AYS16_RS05535.
- L-alanyl-L-leucine + H2O <-> L-alanine + L-leucine in the cytoplasm. Hydrolysis of L-alanyl-L-leucine (EC 3.4.11.23), encoded by AYS16_RS03030 or AYS16_RS05535.
- L-alanyl-L-threonine + H2O <-> L-alanine + L-threonine in the cytoplasm. Hydrolysis of L-alanyl-L-threonine (EC 3.4.11.23), encoded by AYS16_RS03030 or AYS16_RS05535.
- H2O + L-methionyl-L-alanine <-> L-alanine + L-methionine in the cytoplasm. Hydrolysis of L-methionyl-L-alanine (EC 3.4.11.23), encoded by AYS16_RS03030 or AYS16_RS05535.
- Glycyl-L-methionine + H2O <-> Glycine + L-methionine in the cytoplasm. Hydrolysis of Glycyl-L-methionine (EC 3.4.11.23), encoded by AYS16_RS03030 or AYS16_RS05535.
- Glycyl-L-asparagine + H2O <-> L-asparagine + Glycine in the cytoplasm. Hydrolysis of Glycyl-L-asparagine (EC 3.4.11.23), encoded by AYS16_RS03030 or AYS16_RS05535.
- Glycyl-L-aspartate + H2O <-> L-aspartate + Glycine in the cytoplasm. Hydrolysis of Glycyl-L-aspartate (EC 3.4.11.23), encoded by AYS16_RS03030 or AYS16_RS05535.
- Glycyl-L-glutamine + H2O <-> L-glutamine + Glycine in the cytoplasm. Hydrolysis of Glycyl-L-glutamine (EC 3.4.11.23), encoded by AYS16_RS03030 or AYS16_RS05535.
- Glycyl-L-glutamate + H2O <-> L-glutamate + Glycine in the cytoplasm. Hydrolysis of Glycyl-L-glutamate (EC 3.4.11.23), encoded by AYS16_RS03030 or AYS16_RS05535.
- Glycylleucine + H2O <-> Glycine + L-leucine in the cytoplasm. Hydrolysis of Glycylleucine (EC 3.4.11.2), encoded by AYS16_RS03030 or AYS16_RS05535.
- Glycylphenylalanine + H2O <-> Glycine + L-phenylalanine in the cytoplasm. Hydrolysis of Glycylphenylalanine (EC 3.4.11.2), encoded by AYS16_RS03030 or AYS16_RS05535.
- Glycylproline + H2O <-> Glycine + L-proline in the cytoplasm. Hydrolysis of Prolylglycine (EC 3.4.13.18), encoded by AYS16_RS03030 or AYS16_RS05535.
- Glycyl-L-tyrosine + H2O <-> Glycine + L-tyrosine in the cytoplasm. Hydrolysis of Glycyl-L-tyrosine (EC 3.4.11.23), encoded by AYS16_RS03030 or AYS16_RS05535.
- Gly-Cys + H2O -> L-cysteine + Glycine in the cytoplasm. Gly-Cys aminopeptidase, encoded by AYS16_RS03030 or AYS16_RS05535.

Genes: AYS16_RS03030, AYS16_RS05535